new_model_v2 (LewisLabUCSD/celegans_reconciliation): Pantothenate and CoA biosynthesis
Organism: an organism or community that the file does not name
7 reactions and 7 genes.

1. ATP:pantothenate 4-phosphotransferase (RC03018)
   ATP + (R)-Pantothenate → ADP + H+ + D-4-Phosphopantothenate  (cytosol)
   Genes: C10G11.5 or C42D8.3

2. (R)-4-Phosphopantothenate:L-cysteine ligase (ATP-dependent) (RC04230)
   ATP + L-Cysteine + D-4-Phosphopantothenate → H+ + AMP + Diphosphate + N-((R)-4-Phosphopantothenoyl)-L-cysteine  (cytosol)
   Genes: Y71H2AM.6

3. N-[(R)-4-Phosphopantothenoyl]-L-cysteine carboxy-lyase (RC03269)
   H+ + N-((R)-4-Phosphopantothenoyl)-L-cysteine → CO2 + Pantetheine 4-phosphate  (cytosol)
   Genes: F25H9.6

4. (R)-4-Phosphopantothenate:L-cysteine ligase (CTP-dependent) (RC04231)
   L-Cysteine + CTP + D-4-Phosphopantothenate → H+ + Diphosphate + CMP + N-((R)-4-Phosphopantothenoyl)-L-cysteine  (cytosol)
   Genes: Y71H2AM.6

5. ATP:pantetheine-4-phosphate adenylyltransferase (RM03035)
   H+ + ATP + Pantetheine 4-phosphate ⇌ Diphosphate + Dephospho-CoA  (mitochondrion)
   Genes: Y65B4A.8

6. ATP:dephospho-CoA 3-phosphotransferase (RM00130)
   ATP + Dephospho-CoA → CoA + H+ + ADP  (mitochondrion)
   Genes: T05G5.5 or Y65B4A.8

7. coenzyme A demand (DMN0044)
   CoA →  (cytosol)
   Genes: NA